BiGGr 562_33466: Reactions with no subsystem (part 3 of 4)
Organism: Escherichia coli (genome 562.33466)
579 reactions and 256 genes.

- O-acetyl-rhamanosyl-N-acetylglucosamyl-undecaprenyl diphosphate + UDP-alpha-D-glucose(2-) => Glucosyl-O-acetyl-rhamanosyl-N-acetylglucosamyl-undecaprenyl diphosphate + hydron + UDP(3-) in the cytosol. Glucosyltransferase I (LPS O16 antigen biosynthesis), encoded by GAP.
- Glucosyl-O-acetyl-rhamanosyl-N-acetylglucosamyl-undecaprenyl diphosphate + UDP-alpha-D-galactofuranose(2-) => Galactofuranosyl-glucosyl-O-acetyl-rhamanosyl-N-acetylglucosamyl-undecaprenyl diphosphate + hydron + UDP(3-) in the cytosol. Galactofuranosyltransferase (LPS O16 antigen biosynthesis), encoded by GAP.
- Galactofuranosyl-glucosyl-O-acetyl-rhamanosyl-N-acetylglucosamyl-undecaprenyl diphosphate + UDP-alpha-D-glucose(2-) => hydron + O16 antigen undecaprenyl diphosphate + UDP(3-) in the cytosol. Glucosyltransferase II (LPS O16 antigen biosynthesis), no gene assigned.
- Poly-?-1,6-N-acetyl-D-glucosamine + UDP(3-) <=> UDP-N-acetyl-alpha-D-glucosamine(2-) in the cytosol. Poly-?-1,6-N-acetyl-D-glucosamine synthase, encoded by DIPFPMMO_03646 and DIPFPMMO_03647.
- H2O + Tetradecanoyl-phosphate (n-C14:0) => 2 hydron + phosphate + tetradecanoate in the cytosol. Acylphosphatase (C14:0), encoded by DIPFPMMO_03592.
- PE(0:0/14:0) + ATP(4-) + tetradecanoate => adenosine 5'-monophosphate(2-) + Phosphatidylethanolamine (ditetradecanoyl, n-C14:0) + diphosphate(3-) in the cytosol. 2-acyl-glycerophospho-ethanolamine acyltransferase (n-C14:0), encoded by DIPFPMMO_00932.
- 2-Acyl-sn-glycero-3-phosphoglycerol (n-C14:0) + ATP(4-) + tetradecanoate => adenosine 5'-monophosphate(2-) + Phosphatidylglycerol (ditetradecanoyl, n-C14:0) + diphosphate(3-) in the cytosol. 2-acyl-glycerophospho-glycerol acyltransferase (n-C14:0), encoded by DIPFPMMO_00932.
- 2-Acyl-sn-glycero-3-phosphoglycerol (n-C14:0) + Phosphatidylglycerol (ditetradecanoyl, n-C14:0) => Acyl phosphatidylglycerol (n-C14:0) + sn-glycero-3-phosphoglycerol(1-) in the cytosol. Lysophospholipase L2 (acyltransferase, 2-acyl-glycerophosphoglycerol, n-C14:0), encoded by DIPFPMMO_01973.
- PE(0:0/14:0) + Phosphatidylglycerol (ditetradecanoyl, n-C14:0) => Acyl phosphatidylglycerol (n-C14:0) + glycerophosphatidylethanolamine in the cytosol. Lysophospholipase L2 (acyltransferase, 2-acyl-glycerophosphoethanolamine, n-C14:0), encoded by DIPFPMMO_01973.
- L-cysteine zwitterion + SufSE sulfur acceptor complex => L-alanine + SufSE with bound sulfur in the cytosol. SUF Cysteine desulfuration, encoded by DIPFPMMO_04296 and DIPFPMMO_04295.
- FADH2(2-) + 2 Ferrichrome => FAD + 2 iron(2+) + 2 Ferrichrome minus Fe(III) + 2 hydron in the cytosol. Ferrichrome reductase, no gene assigned.
- 2 Aerobactin + FADH2(2-) => 2 aerobactinate(3-) + FAD + 2 iron(2+) + 2 hydron in the cytosol. Aerobactin reductase, no gene assigned.
- FADH2(2-) + 2 Generic ferrioxamine-Fe-III => FAD + 2 iron(2+) + 2 Ferroxamine minus Fe(3) + 2 hydron in the cytosol. Ferroxamine reductase, encoded by DIPFPMMO_02538.
- FADH2(2-) + 2 Fe(III)hydroxamate => FAD + 2 iron(2+) + 2 Fe(III)hydoxamate, unloaded + 2 hydron in the cytosol. Fe(III)hydroxamate reductase, no gene assigned.
- 2 Coprogen + FADH2(2-) => 2 Coprogen unloaded (no Fe(III)) + FAD + 2 iron(2+) + 2 hydron in the cytosol. Coprogen(Fe(III)) reductase, no gene assigned.
- FAD + palmitoyl-CoA(4-) <=> FADH2(2-) + (E)-hexadec-2-enoyl-CoA(4-) in the cytosol. Acyl-CoA dehydrogenase (hexadecanoyl-CoA), encoded by DIPFPMMO_02816.
- FAD + stearoyl-CoA(4-) <=> FADH2(2-) + trans-2-octadecenoyl-CoA(4-) in the cytosol. Acyl-CoA dehydrogenase (octadecanoyl-CoA), encoded by DIPFPMMO_02816.
- lauroyl-CoA(4-) + FAD <=> trans-dodec-2-enoyl-CoA(4-) + FADH2(2-) in the cytosol. Acyl-CoA dehydrogenase (dodecanoyl-CoA), encoded by DIPFPMMO_02816.
- FAD + octanoyl-CoA(4-) <=> FADH2(2-) + trans-oct-2-enoyl-CoA(4-) in the cytosol. Acyl-CoA dehydrogenase (octanoyl-CoA), encoded by DIPFPMMO_02816.
- FAD + hexanoyl-CoA(4-) <=> FADH2(2-) + trans-hex-2-enoyl-CoA(4-) in the cytosol. Acyl-CoA dehydrogenase (hexanoyl-CoA), encoded by DIPFPMMO_02816.
- decanoyl-CoA(4-) + FAD <=> trans-dec-2-enoyl-CoA(4-) + FADH2(2-) in the cytosol. Acyl-CoA dehydrogenase (decanoyl-CoA), encoded by DIPFPMMO_02816.
- FAD + myristoyl-CoA(4-) <=> FADH2(2-) + trans-tetradec-2-enoyl-CoA(4-) in the cytosol. Acyl-CoA dehydrogenase (tetradecanoyl-CoA), encoded by DIPFPMMO_02816.
- crotonoyl-CoA(4-) + FADH2(2-) => butyryl-CoA(4-) + FAD in the cytosol. Acyl-CoA dehydrogenase (butanoyl-CoA), encoded by DIPFPMMO_04312.
- butyryl-CoA(4-) + FAD => crotonoyl-CoA(4-) + FADH2(2-) in the cytosol. Acyl-CoA dehydrogenase (butanoyl-CoA), encoded by DIPFPMMO_02816.
- H2O + Octadecanoyl-phosphate (n-C18:0) => 2 hydron + octadecanoate + phosphate in the cytosol. Acylphosphatase (C18:0), encoded by DIPFPMMO_03592.
- 2-Acyl-sn-glycero-3-phosphoglycerol (n-C18:0) + ATP(4-) + octadecanoate => adenosine 5'-monophosphate(2-) + Phosphatidylglycerol (dioctadecanoyl, n-C18:0) + diphosphate(3-) in the cytosol. 2-acyl-glycerophospho-glycerol acyltransferase (n-C18:0), encoded by DIPFPMMO_00932.
- CDP-1,2-ditetradec-7-enoylglycerol + sn-glycerol 3-phosphate(2-) => cytidine 5'-monophosphate(2-) + hydron + Phosphatidylglycerophosphate (ditetradec-7-enoyl, n-C14:1) in the cytosol. Phosphatidylglycerol synthase (n-C14:1), encoded by DIPFPMMO_04532.
- H2O + Phosphatidylglycerophosphate (ditetradec-7-enoyl, n-C14:1) => Phosphatidylglycerol (ditetradec-7-enoyl, n-C14:1) + phosphate in the cytosol. Phosphatidylglycerol phosphate phosphatase (n-C14:1), encoded by DIPFPMMO_02984 or DIPFPMMO_03940.
- CDP-1,2-ditetradec-7-enoylglycerol + L-serine => cytidine 5'-monophosphate(2-) + hydron + Phosphatidylserine (ditetradec-7-enoyl, n-C14:1) in the cytosol. Phosphatidylserine syntase (n-C14:1), encoded by DIPFPMMO_00671.
- CDP-1,2-dioctadecanoylglycerol + L-serine => cytidine 5'-monophosphate(2-) + hydron + Phosphatidylserine (dioctadecanoyl, n-C18:0) in the cytosol. Phosphatidylserine syntase (n-C18:0), encoded by DIPFPMMO_00671.
- CDP-1,2-dioctadecanoylglycerol + H2O => cytidine 5'-monophosphate(2-) + 2 hydron + 1,2-dioctadecanoyl-sn-glycerol 3-phosphate in the cytosol. CDP-Diacylglycerol pyrophostatase (n-C18:0), encoded by DIPFPMMO_02075.
- H2O + 1,2-dioctadecanoyl-sn-glycerol 3-phosphate => 1,2-dioctadecanoyl-sn-glycerol + phosphate in the cytosol. Phosphatidate phosphatase (n-C18:0), encoded by DIPFPMMO_03940.
- 1,2-dioctadecanoyl-sn-glycerol + ATP(4-) => ADP(3-) + hydron + 1,2-dioctadecanoyl-sn-glycerol 3-phosphate in the cytosol. Diacylglycerol kinase (n-C18:0), encoded by DIPFPMMO_02210.
- CDP-1,2-ditetradecanoylglycerol + H2O => cytidine 5'-monophosphate(2-) + 2 hydron + 1,2-dimyrsitoylphosphatidate(2-) in the cytosol. CDP-Diacylglycerol pyrophostatase (n-C14:0), encoded by DIPFPMMO_02075.
- CDP-1,2-ditetradecanoylglycerol + sn-glycerol 3-phosphate(2-) => cytidine 5'-monophosphate(2-) + hydron + Phosphatidylglycerophosphate (ditetradecanoyl, n-C14:0) in the cytosol. Phosphatidylglycerol synthase (n-C14:0), encoded by DIPFPMMO_04532.
- H2O + Phosphatidylglycerophosphate (ditetradecanoyl, n-C14:0) => Phosphatidylglycerol (ditetradecanoyl, n-C14:0) + phosphate in the cytosol. Phosphatidylglycerol phosphate phosphatase (n-C14:0), encoded by DIPFPMMO_02984 or DIPFPMMO_03940.
- lipid X(2-) + UDP-2,3-bis(3-hydroxytetradecanoyl)glucosamine => hydron + 2,3,2',3'-tetrakis(3-hydroxytetradecanoyl)-alpha-D-glucosaminyl-1,6-beta-D-glucosamine 1-phosphate(2-) + UDP(3-) in the cytosol. Lipid A disaccaride synthase, encoded by DIPFPMMO_02752.
- (R)-3-Hydroxytetradecanoyl-[acyl-carrier protein] => H2O + Trans-Tetradec-2-enoyl-[acyl-carrier protein] in the cytosol. 3-hydroxyacyl-[acyl-carrier-protein] dehydratase (n-C14:0), encoded by DIPFPMMO_03578 or DIPFPMMO_02750.
- CDP-1,2-dioctadec-11-enoylglycerol + sn-glycerol 3-phosphate(2-) => cytidine 5'-monophosphate(2-) + hydron + Phosphatidylglycerophosphate (dioctadec-11-enoyl, n-C18:1) in the cytosol. Phosphatidylglycerol synthase (n-C18:1), encoded by DIPFPMMO_04532.
- H2O + Phosphatidylglycerophosphate (dioctadec-11-enoyl, n-C18:1) => Phosphatidylglycerol (dioctadec-11-enoyl, n-C18:1) + phosphate in the cytosol. Phosphatidylglycerol phosphate phosphatase (n-C18:1), encoded by DIPFPMMO_03940 or DIPFPMMO_02984.
- 2-Acyl-sn-glycero-3-phosphoglycerol (n-C18:1) + Phosphatidylglycerol (dioctadec-11-enoyl, n-C18:1) => Acyl phosphatidylglycerol (n-C18:1) + sn-glycero-3-phosphoglycerol(1-) in the cytosol. Lysophospholipase L2 (acyltransferase, 2-acyl-glycerophosphoglycerol, n-C18:1), encoded by DIPFPMMO_01973.
- 2-Acyl-sn-glycero-3-phosphoethanolamine (n-C18:1) + Phosphatidylglycerol (dioctadec-11-enoyl, n-C18:1) => Acyl phosphatidylglycerol (n-C18:1) + glycerophosphatidylethanolamine in the cytosol. Lysophospholipase L2 (acyltransferase, 2-acyl-glycerophosphoethanolamine, n-C18:1), encoded by DIPFPMMO_01973.
- 2 (S)-S-adenosyl-L-methionine + Phosphatidylglycerol (dioctadec-11-enoyl, n-C18:1) => 2 S-adenosyl-L-homocysteine zwitterion + Cyclopropane phosphatidylglycerol (dioctadec-11,12-cyclo-anoyl, n-C18:0 cyclo) + 2 hydron in the cytosol. Cyclopropane fatty acid synthase (Phosphatidylglycerol, n-C18:0), encoded by DIPFPMMO_04277.
- CDP-1,2-dioctadec-11-enoylglycerol + L-serine => cytidine 5'-monophosphate(2-) + hydron + Phosphatidylserine (dioctadec-11-enoyl, n-C18:1) in the cytosol. Phosphatidylserine syntase (n-C18:1), encoded by DIPFPMMO_00671.
- GDP(3-) + Glutaredoxin (reduced) => dGDP(3-) + Glutaredoxin (oxidized) + H2O in the cytosol. Ribonucleoside-diphosphate reductase (GDP) (glutaredoxin), encoded by (DIPFPMMO_03469 and DIPFPMMO_00729 and DIPFPMMO_00730) or (DIPFPMMO_00729 and DIPFPMMO_00730 and DIPFPMMO_03687) or (DIPFPMMO_00729 and DIPFPMMO_00730 and DIPFPMMO_04266) or (DIPFPMMO_00729 and DIPFPMMO_00730 and DIPFPMMO_01742).
- CDP-1,2-dihexadec-9-enoylglycerol + L-serine => cytidine 5'-monophosphate(2-) + hydron + Phosphatidylserine (dihexadec-9-enoyl, n-C16:1) in the cytosol. Phosphatidylserine syntase (n-C16:1), encoded by DIPFPMMO_00671.
- CDP-1,2-dihexadec-9-enoylglycerol + sn-glycerol 3-phosphate(2-) => cytidine 5'-monophosphate(2-) + hydron + Phosphatidylglycerophosphate (dihexadec-9-enoyl, n-C16:1) in the cytosol. Phosphatidylglycerol synthase (n-C16:1), encoded by DIPFPMMO_04532.
- H2O + Phosphatidylglycerophosphate (dihexadec-9-enoyl, n-C16:1) => Phosphatidylglycerol (dihexadec-9-enoyl, n-C16:1) + phosphate in the cytosol. Phosphatidylglycerol phosphate phosphatase (n-C16:1), encoded by DIPFPMMO_02984 or DIPFPMMO_03940.
- butane-1-sulfonate + FMNH2(2-) + dioxygen => butanal + FMN + H2O + hydron + sulfite in the cytosol. FMNH2-dependent monooxygenase (butanesulfonate), encoded by DIPFPMMO_03559.
- 2 Fe(III)hydroxamate + FMNH2(2-) => 2 iron(2+) + 2 Fe(III)hydoxamate, unloaded + FMN + 2 hydron in the cytosol. Fe(III)hydroxamate reductase, no gene assigned.
- FMNH2(2-) + dioxygen + sulfonatoacetate => FMN + glyoxylate + H2O + hydron + sulfite in the cytosol. FMNH2-dependent monooxygenase (sulfoacetate), encoded by DIPFPMMO_03559.
- 2 Ferrichrome + FMNH2(2-) => 2 iron(2+) + 2 Ferrichrome minus Fe(III) + FMN + 2 hydron in the cytosol. Ferrichrome reductase, no gene assigned.
- 2 Aerobactin + FMNH2(2-) => 2 aerobactinate(3-) + 2 iron(2+) + FMN + 2 hydron in the cytosol. Aerobactin reductase, no gene assigned.
- 2 Generic ferrioxamine-Fe-III + FMNH2(2-) => 2 iron(2+) + 2 Ferroxamine minus Fe(3) + FMN + 2 hydron in the cytosol. Ferroxamine reductase, encoded by DIPFPMMO_02538.
- 2 Fe-enterobactin + FMNH2(2-) => 2 enterobactin + 2 iron(2+) + FMN + 2 hydron in the cytosol. Fe-enterobactin reduction (Fe(III)-unloading), no gene assigned.
- FMNH2(2-) + methanesulfonate + dioxygen => formaldehyde + FMN + H2O + hydron + sulfite in the cytosol. FMNH2-dependent monooxygenase (methanesulfonate), encoded by DIPFPMMO_03559.
- 2 Coprogen + FMNH2(2-) => 2 Coprogen unloaded (no Fe(III)) + 2 iron(2+) + FMN + 2 hydron in the cytosol. Coprogen(Fe(III)) reductase, no gene assigned.
- Dihydroneopterin <=> 2-amino-6-(hydroxymethyl)-7,8-dihydropteridin-4-ol + (Z)-1,2-ethenediol in the cytosol. Dihydroneopterin aldolase reversible, encoded by DIPFPMMO_01181.
- CDP-1,2-didodecanoylglycerol + H2O => cytidine 5'-monophosphate(2-) + 2 hydron + 1,2-didodecanoyl-sn-glycerol 3-phosphate in the cytosol. CDP-Diacylglycerol pyrophostatase (n-C12:0), encoded by DIPFPMMO_02075.
- CDP-1,2-didodecanoylglycerol + L-serine => cytidine 5'-monophosphate(2-) + hydron + Phosphatidylserine (didodecanoyl, n-C12:0) in the cytosol. Phosphatidylserine syntase (n-C12:0), encoded by DIPFPMMO_00671.
- sn-glycerol 3-phosphate(2-) + Octadecanoyl-phosphate (n-C18:1) => 1-octadec-11-enoyl-sn-glycerol 3-phosphate + hydron + phosphate in the cytosol. Acyl-phosphate:glycerol-3-phosphate acyltransferase (C18:1), encoded by DIPFPMMO_01182.
- H2O + Octadecanoyl-phosphate (n-C18:1) => 2 hydron + oleate + phosphate in the cytosol. Acylphosphatase (C18:1), encoded by DIPFPMMO_03592.
- 2-Acyl-sn-glycero-3-phosphoglycerol (n-C18:1) + ATP(4-) + oleate => adenosine 5'-monophosphate(2-) + Phosphatidylglycerol (dioctadec-11-enoyl, n-C18:1) + diphosphate(3-) in the cytosol. 2-acyl-glycerophospho-glycerol acyltransferase (n-C18:1), encoded by DIPFPMMO_00932.
- 2-Acyl-sn-glycero-3-phosphoethanolamine (n-C18:1) + ATP(4-) + oleate => adenosine 5'-monophosphate(2-) + Phosphatidylethanolamine (dioctadec-11-enoyl, n-C18:1) + diphosphate(3-) in the cytosol. 2-acyl-glycerophospho-ethanolamine acyltransferase (n-C18:1), encoded by DIPFPMMO_00932.
- L-methionine (S)-S-oxide + Reduced thioredoxin => H2O + L-methionine + Oxidized thioredoxin in the cytosol. L-methionine-S-oxide reductase, encoded by (DIPFPMMO_00668 and DIPFPMMO_02388) or (DIPFPMMO_01927 and DIPFPMMO_02388) or (DIPFPMMO_01676 and DIPFPMMO_00668) or (DIPFPMMO_01676 and DIPFPMMO_01927).
- L-methionine (R)-S-oxide + Reduced thioredoxin => H2O + L-methionine + Oxidized thioredoxin in the cytosol. L-methionine-R-sulfoxide reductase, encoded by (DIPFPMMO_00668 and DIPFPMMO_04396) or (DIPFPMMO_01927 and DIPFPMMO_04396) or (DIPFPMMO_04452 and DIPFPMMO_01927) or (DIPFPMMO_04452 and DIPFPMMO_00668).
- GDP(3-) + Reduced thioredoxin => dGDP(3-) + H2O + Oxidized thioredoxin in the cytosol. Ribonucleoside-diphosphate reductase (GDP), encoded by (DIPFPMMO_01927 and DIPFPMMO_00336 and DIPFPMMO_00337) or (DIPFPMMO_00668 and DIPFPMMO_00336 and DIPFPMMO_00337).
- hydrogen peroxide + Reduced thioredoxin => 2 H2O + Oxidized thioredoxin in the cytosol. Hydrogen peroxide reductase (thioredoxin), encoded by (DIPFPMMO_01927 and DIPFPMMO_00561) or DIPFPMMO_04327 or (DIPFPMMO_00668 and DIPFPMMO_00561).
- Fused thiol:disulfide interchange protein (oxidized) + Reduced thioredoxin => Fused thiol:disulfide interchange protein (reduced) + Oxidized thioredoxin in the cytosol. DsbD reductase, encoded by (DIPFPMMO_00668 and DIPFPMMO_02301) or (DIPFPMMO_01927 and DIPFPMMO_02301).
- 2-trans,6-trans-farnesyl diphosphate(3-) + H2O + ferroheme b(2-) => ferroheme o(2-) + diphosphate(3-) in the cytosol. Heme O synthase, encoded by DIPFPMMO_02997.
- chorismate(2-) => isochorismate(2-) in the cytosol. isochorismate synthase, encoded by DIPFPMMO_03211.
- 7,8-dihydroneopterin 3'-phosphate(2-) + H2O => Dihydroneopterin + phosphate in the cytosol. Dihydroneopterin monophosphate dephosphorylase, no gene assigned.
- Dihydroneopterin <=> 7,8-dihydromonapterin in the cytosol. Dihydroneopterin epimerase, encoded by DIPFPMMO_01181.
- hydrogen cyanide + Thiosulfate => hydron + sulfite + thiocyanate in the cytosol. Cyanide sulfurtransferase, encoded by DIPFPMMO_01532 or DIPFPMMO_00722 or DIPFPMMO_00606.
- GDP-alpha-D-mannose(2-) => Ecoli_panGEMs__gdpofuc_DUP1 + H2O in the cytosol. GDP-D-mannose dehydratase, encoded by DIPFPMMO_00113.
- Ecoli_panGEMs__gdpofuc_DUP1 => GDP-4-dehydro-6-deoxy-alpha-D-mannose(2-) in the cytosol. GDP-4-dehydro-6-deoxy-D-mannose epimerase, encoded by DIPFPMMO_00112.
- L-glutamine + H2O => L-glutamate(1-) + ammonium in the cytosol. glutaminase, encoded by DIPFPMMO_03055 or DIPFPMMO_04159.
- dTDP-4-dehydro-6-deoxy-alpha-D-glucose(2-) + L-glutamate(1-) => 2-oxoglutarate(2-) + DTDP-4-amino-4,6-dideoxy-D-galactose in the cytosol. DTDP-4-amino-4,6-dideoxy-D-glucose transaminase, encoded by DIPFPMMO_01937.
- L-ascorbate-6-phosphate + H2O => 3-dehydro-L-gulonate 6-phosphate + hydron in the cytosol. L-ascorbate 6-phosphate lactonase, encoded by DIPFPMMO_02359.
- H2O + hydrogenphosphite => dihydrogen + phosphate in the periplasm. Phosphonate hydrogenase (periplasm), encoded by DIPFPMMO_02949.
- hydrogen cyanide + Thiosulfate => hydron + sulfite + thiocyanate in the periplasm. Cyanide sulfurtransferase (periplasmic), encoded by DIPFPMMO_03971.
- 2 hydron + 2 superoxide => hydrogen peroxide + dioxygen in the periplasm. superoxide dismutase (EC 1.15.1.1), encoded by DIPFPMMO_04257.
- Core oligosaccharide lipid A + hydron + hexadecanoate => H2O + Hepta-acylated core oligosaccharide lipid A (E. coli) in the extracellular space. Core oligosaccharide lipid A:hexadecanoate transferase (n-C16:0) (extracellular membrane), encoded by DIPFPMMO_03241.
- hydron + hexadecanoate + (Kdo)2-lipid A(6-) (E. coli) => H2O + Hepta-acylated KDO(2)-lipid (A) in the extracellular space. Lipid A:hexadecanoate transferase (n-C16:0) (extracellular membrane), encoded by DIPFPMMO_03241.
- 2 alpha-D-FucNAc4-(1->4)-beta-D-ManNAcA-(1->4)-D-GlcNAc-undecaprenyl diphosphate(3-) => (enterobacterial common antigen)x2 undecaprenyl-diphosphate + hydron + ditrans,polycis-undecaprenyl diphosphate(3-) in the periplasm. Enterobacterial common antigen polymerase (periplasm), encoded by DIPFPMMO_01931 and DIPFPMMO_01940.
- (enterobacterial common antigen)x2 undecaprenyl-diphosphate + alpha-D-FucNAc4-(1->4)-beta-D-ManNAcA-(1->4)-D-GlcNAc-undecaprenyl diphosphate(3-) => (enterobacterial common antigen)x3 undecaprenyl-diphosphate + hydron + ditrans,polycis-undecaprenyl diphosphate(3-) in the periplasm. Enterobacterial common antigen polymerase (periplasm), encoded by DIPFPMMO_01931 and DIPFPMMO_01940.
- (enterobacterial common antigen)x3 undecaprenyl-diphosphate + alpha-D-FucNAc4-(1->4)-beta-D-ManNAcA-(1->4)-D-GlcNAc-undecaprenyl diphosphate(3-) => (enterobacterial common antigen)x4 undecaprenyl-diphosphate + hydron + ditrans,polycis-undecaprenyl diphosphate(3-) in the periplasm. Enterobacterial common antigen polymerase (periplasm), encoded by DIPFPMMO_01931 and DIPFPMMO_01940.
- Core oligosaccharide lipid A + (enterobacterial common antigen)x4 undecaprenyl-diphosphate => (enterobacterial common antigen)x4 core oligosaccharide lipid A + hydron + ditrans,polycis-undecaprenyl diphosphate(3-) in the periplasm. Enterobacterial common antigen (x4) O-antigen ligase (periplasm), encoded by GAP.
- Core oligosaccharide lipid A + ditrans,polycis-undecaprenyl diphosphate(3-) => Core oligosaccharide lipid A diphosphate + ditrans,polycis-undecaprenyl phosphate(2-) in the periplasm. Lipid A core kinase (periplasm), encoded by DIPFPMMO_00281.
- 2 Fe(III)hydroxamate + 1,5-dihydroriboflavin => 2 iron(2+) + 2 Fe(III)hydoxamate, unloaded + 2 hydron + riboflavin in the cytosol. Fe(III)hydroxamate reductase, no gene assigned.
- 2 Fe-enterobactin + 1,5-dihydroriboflavin => 2 enterobactin + 2 iron(2+) + 2 hydron + riboflavin in the cytosol. Fe-enterobactin reduction (Fe(III)-unloading), no gene assigned.
- Core oligosaccharide lipid A + Undecaprenyl phosphate-4-amino-4-deoxy-L-arabinose => 4-Amino-4-deoxy-L-arabinose modified core oligosaccharide lipid A + ditrans,polycis-undecaprenyl phosphate(2-) in the periplasm. 4-amino-4-deoxy-L-arabinotransferase (LPS lipid A modification, periplasmic face of membrane)), encoded by DIPFPMMO_00356.
- N-Acetyl-D-glucosamine(anhydrous)N-Acetylmuramyl-tetrapeptide + H2O => L-alanine-D-glutamate-meso-2,6-diaminoheptanedioate-D-alanine + N-Acetyl-D-glucosamine(anhydrous)N-Acetylmuramic acid in the cytosol. N-Acetyl-D-glucosamine(anhydrous)N-Acetylmuramyl-tetrapeptide amidase, encoded by DIPFPMMO_02680.
- L-alanine-D-glutamate-meso-2,6-diaminoheptanedioate-D-alanine + H2O => L-alanine-D-glutamate-meso-2,6-diaminoheptanedioate + D-alanine in the cytosol. Tetrapeptide L,D-carboxypeptidase, encoded by DIPFPMMO_03793.
- L-alanine-D-glutamate-meso-2,6-diaminoheptanedioate + H2O => meso-2,6-diaminopimelic acid dizwitterion + L-alanyl-D-glutamate(1-) in the cytosol. L-alanyl-gamma-D-glutamyl-meso-diaminopimelate hydrolase, encoded by DIPFPMMO_03990.
- L-alanine-D-glutamate-meso-2,6-diaminoheptanedioate + ATP(4-) + UDP-N-acetyl-alpha-D-muramate(3-) => ADP(3-) + hydron + phosphate + UDP-N-acetyl-alpha-D-muramoyl-L-alanyl-D-gamma-glutamyl-meso-2,6-diaminoheptanedioate(4-) in the cytosol. UDP-N-acetylmuramate:L-alanyl-gamma-D-glutamyl-meso-diaminopimelate ligase, encoded by DIPFPMMO_02400.
- D-alanine + FAD + H2O => FADH2(2-) + ammonium + pyruvate in the cytosol. D-Amino acid dehydrogenase, encoded by DIPFPMMO_03789.
- L-alanine-D-glutamate-meso-2,6-diaminoheptanedioate-D-alanine + ATP(4-) + UDP-N-acetyl-alpha-D-muramate(3-) => ADP(3-) + hydron + phosphate + UDP-N-acetylmuramoyl-L-alanyl-D-gamma-glutamyl-meso-2,6-diaminopimelate-D-alanine in the cytosol. UDP-N-acetylmuramate:L-alanyl-gamma-D-glutamyl-meso-diaminopimelate-D-alanine ligase, encoded by DIPFPMMO_02400.
- H2O + UDP-N-acetylmuramoyl-L-alanyl-D-gamma-glutamyl-meso-2,6-diaminopimelate-D-alanine => D-alanine + UDP-N-acetyl-alpha-D-muramoyl-L-alanyl-D-gamma-glutamyl-meso-2,6-diaminoheptanedioate(4-) in the cytosol. UDP-N-acetylmuramoyl-L-alanyl-D-gamma-glutamyl-meso-2,6-diaminopimelate-D-alanine L,D-carboxypeptidase, encoded by DIPFPMMO_03793.
- N-Acetyl-D-glucosamine(anhydrous)N-Acetylmuramic acid + H2O => N-acetyl-D-glucosamine + 1,6-anhydro-N-acetyl-beta-muramate in the cytosol. N-Acetyl-D-glucosamine(anhydrous)N-Acetylmuramyl beta -1,4-N-acetylglucosaminidase, encoded by DIPFPMMO_03729.
- 2,3-diaminopropionate + H2O => 2 ammonium + pyruvate in the cytosol. 2,3-diaminopropionate amonnia lyase, encoded by DIPFPMMO_00979.
- 2 Aerobactin + 1,5-dihydroriboflavin => 2 aerobactinate(3-) + 2 iron(2+) + 2 hydron + riboflavin in the cytosol. Aerobactin reductase, no gene assigned.
- 2 Generic ferrioxamine-Fe-III + 1,5-dihydroriboflavin => 2 iron(2+) + 2 Ferroxamine minus Fe(3) + 2 hydron + riboflavin in the cytosol. Ferroxamine reductase, encoded by DIPFPMMO_02538.
- 2 Ferrichrome + 1,5-dihydroriboflavin => 2 iron(2+) + 2 Ferrichrome minus Fe(III) + 2 hydron + riboflavin in the cytosol. Ferrichrome reductase, no gene assigned.
- 2 Coprogen + 1,5-dihydroriboflavin => 2 Coprogen unloaded (no Fe(III)) + 2 iron(2+) + 2 hydron + riboflavin in the cytosol. Coprogen(Fe(III)) reductase, no gene assigned.
- 1,4-alpha-D-glucan => Maltohexaose in the cytosol. Alpha-amylase, encoded by DIPFPMMO_04547.
- 1,4-alpha-D-glucan => Maltohexaose in the periplasm. Alpha-amylase (periplasm), encoded by DIPFPMMO_01696.
- N-Acetyl-D-glucosamine(anhydrous)N-Acetylmuramyl-tetrapeptide + H2O => D-alanine + N-Acetyl-D-glucosamine(anhydrous)N-Acetylmuramyl-tripeptide in the cytosol. N-Acetyl-D-glucosamine(anhydrous)N-Acetylmuramyl-tetrapeptide L,D-carboxypeptidase, encoded by DIPFPMMO_03793.
- N-Acetyl-D-glucosamine(anhydrous)N-Acetylmuramyl-tripeptide + H2O => L-alanine-D-glutamate-meso-2,6-diaminoheptanedioate + N-Acetyl-D-glucosamine(anhydrous)N-Acetylmuramic acid in the cytosol. N-Acetyl-D-glucosamine(anhydrous)N-Acetylmuramyl-tripeptide amidase, encoded by DIPFPMMO_02680.
- N-Acetyl-D-glucosamine(anhydrous)N-Acetylmuramyl-tripeptide + H2O => N-acetyl-D-glucosamine + 1,6-anhydrous-N-Acetylmuramyl-tripeptide in the cytosol. N-Acetyl-D-glucosamine(anhydrous)N-Acetylmuramyl-tripeptide beta -1,4-N-acetylglucosaminidase, encoded by DIPFPMMO_03729.
- 1,6-anhydrous-N-Acetylmuramyl-tripeptide + H2O => L-alanine-D-glutamate-meso-2,6-diaminoheptanedioate + 1,6-anhydro-N-acetyl-beta-muramate in the cytosol. Anhydrous-N-Acetylmuramyl-tripeptide amidase, encoded by DIPFPMMO_02680.
- ATP(4-) + H2O + selanide => adenosine 5'-monophosphate(2-) + phosphate + Selenophosphate in the cytosol. Selenophosphate synthase, encoded by DIPFPMMO_04382.
- Ecoli_panGEMs__C16638 + H2O + Selenophosphate => 2 phosphate + Ecoli_panGEMs__sectrna in the cytosol. selenophosphate:O-phospho-L-seryl-tRNASec selenium transferase, encoded by DIPFPMMO_01717 and DIPFPMMO_00500.
- ditrans,polycis-undecaprenyl phosphate(2-) + UDP-4-deoxy-4-formamido-beta-L-arabinopyranose(2-) => Undecaprenyl phosphate-4-amino-4-formyl-L-arabinose + UDP(3-) in the cytosol. Undecaprenyl phosphate-L-Ara4FN transferase, encoded by DIPFPMMO_00353.
- H2O + Undecaprenyl phosphate-4-amino-4-formyl-L-arabinose => formate + Undecaprenyl phosphate-4-amino-4-deoxy-L-arabinose in the cytosol. Undecaprenyl phosphate-L-Ara4FN formylase, encoded by DIPFPMMO_00355.
- ADP-L-glycero-beta-D-manno-heptose(2-) + heptosyl-(KDO)2-lipid A(6-) => ADP(3-) + hydron + Heptosyl-heptosyl-kdo2-lipidA in the cytosol. Heptosyltransferase II (LPS core synthesis), encoded by DIPFPMMO_01751.
- ATP(4-) + Heptosyl-heptosyl-kdo2-lipidA => ADP(3-) + hydron + Phospho-heptosyl-heptosyl-kdo2-lipidA in the cytosol. LPS heptose kinase I (LPS core synthesis), encoded by DIPFPMMO_01759.
- ADP-L-glycero-beta-D-manno-heptose(2-) + Phospho-heptosyl-heptosyl-kdo2-lipidA => ADP(3-) + hydron + Heptosyl-phospho-heptosyl-heptosyl-kdo2-lipidA in the cytosol. Heptosyltransferase III (LPS core synthesis), encoded by DIPFPMMO_01761.
- ATP(4-) + Heptosyl-phospho-heptosyl-heptosyl-kdo2-lipidA => ADP(3-) + hydron + Phospho-heptosyl-phospho-heptosyl-heptosyl-kdo2-lipidA in the cytosol. LPS heptose kinase II (LPS core synthesis), encoded by GAP.
- CMP-3-deoxy-beta-D-manno-octulosonate(2-) + Phospho-heptosyl-phospho-heptosyl-heptosyl-kdo2-lipidA => cytidine 5'-monophosphate(2-) + hydron + Kdo-phospho-heptosyl-phospho-heptosyl-heptosyl-kdo2-lipidA in the cytosol. 3-deoxy-D-manno-octulosonic acid transferase III (LPS core biosynthesis), encoded by GAP.
- dTDP-6-deoxy-beta-L-mannose(2-) + Kdo-phospho-heptosyl-phospho-heptosyl-heptosyl-kdo2-lipidA => dTDP(3-) + hydron + Inner core oligosaccharide lipid A (E coli) in the cytosol. Rhamnosyltransferase I (LPS core biosynthesis), encoded by GAP.
- Inner core oligosaccharide lipid A (E coli) + UDP-alpha-D-glucose(2-) => Glucosyl-inner core oligosaccharide lipid A + hydron + UDP(3-) in the cytosol. Glucosyltransferase I (LPS core synthesis), encoded by DIPFPMMO_01760.
- Glucosyl-inner core oligosaccharide lipid A + UDP-alpha-D-glucose(2-) => Galactosyl-glucosyl-inner core oligosaccharide lipid A + hydron + UDP(3-) in the cytosol. Galactosyltransferase I (LPS core synthesis), encoded by GAP.
- Galactosyl-glucosyl-inner core oligosaccharide lipid A + UDP-alpha-D-glucose(2-) => Glucosyl-galactosyl-glucosyl-inner core oligosaccharide lipid A + hydron + UDP(3-) in the cytosol. Glucosyltransferase II (LPS core synthesis), encoded by GAP.
- Glucosyl-galactosyl-glucosyl-inner core oligosaccharide lipid A + UDP-alpha-D-glucose(2-) => Glucosyl-glucosyl-galactosyl-glucosyl-inner core oligosaccharide lipid A + hydron + UDP(3-) in the cytosol. Glucosyltransferase III (LPS core synthesis), encoded by GAP.
- ADP-L-glycero-beta-D-manno-heptose(2-) + Glucosyl-glucosyl-galactosyl-glucosyl-inner core oligosaccharide lipid A => ADP(3-) + Core oligosaccharide lipid A + hydron in the cytosol. Heptosyltransferase IV (LPS core synthesis), encoded by GAP.
- ATP(4-) + H2O => ADP(3-) + hydron + phosphate in the cytosol. ATP maintenance requirement, encoded by DIPFPMMO_03268 or DIPFPMMO_02326.
- ATP(4-) + 2-formamido-N(1)-(5-O-phosphonato-beta-D-ribosyl)acetamidine => ADP(3-) + 5-amino-1-(5-phospho-D-ribosyl)imidazole + 2 hydron + phosphate in the cytosol. Phosphoribosylaminoimidazole synthase, encoded by DIPFPMMO_00583.
- 5-amino-1-(5-phospho-D-ribosyl)imidazole + ATP(4-) + hydrogencarbonate => 5-carboxylatoamino-1-(5-O-phosphonato-D-ribosyl)imidazole(3-) + ADP(3-) + hydron + phosphate in the cytosol. Phosphoribosylaminoimidazole carboxylase, encoded by DIPFPMMO_03091.
- H2O + Phosphatidylethanolamine (ditetradecanoyl, n-C14:0) => PE(0:0/14:0) + hydron + tetradecanoate in the periplasm. Phospholipase A1 (phosphatidylethanolamine, n-C14:0) (periplasm), encoded by DIPFPMMO_01969.
- H2O + Phosphatidylethanolamine (dihexadec-9enoyl, n-C16:1) => 2-Acyl-sn-glycero-3-phosphoethanolamine (n-C16:1) + hydron + palmitoleate in the periplasm. Phospholipase A1 (phosphatidylethanolamine, n-C16:1) (periplasm), encoded by DIPFPMMO_01969.
- 2-Acyl-sn-glycero-3-phosphoglycerol (n-C16:1) + H2O => sn-glycero-3-phosphoglycerol(1-) + hydron + palmitoleate in the cytosol. Lysophospholipase L2 (2-acylglycerophosphoglycerol, n-C16:1), encoded by DIPFPMMO_01973.
- 2-Acyl-sn-glycero-3-phosphoglycerol (n-C18:1) + H2O => sn-glycero-3-phosphoglycerol(1-) + hydron + oleate in the cytosol. Lysophospholipase L2 (2-acylglycerophosphoglycerol, n-C18:1), encoded by DIPFPMMO_01973.
- 2-Acyl-sn-glycero-3-phosphoethanolamine (n-C14:1) + H2O => glycerophosphatidylethanolamine + hydron + myristoleate in the cytosol. Lysophospholipase L2 (2-acylglycerophosphoethanolamine, n-C14:1), encoded by DIPFPMMO_01973.
- 2-Acyl-sn-glycero-3-phosphoethanolamine (n-C16:1) + H2O => glycerophosphatidylethanolamine + hydron + palmitoleate in the cytosol. Lysophospholipase L2 (2-acylglycerophosphoethanolamine, n-C16:1), encoded by DIPFPMMO_01973.
- 2-Acyl-sn-glycero-3-phosphoethanolamine (n-C18:1) + H2O => glycerophosphatidylethanolamine + hydron + oleate in the cytosol. Lysophospholipase L2 (2-acylglycerophosphoethanolamine, n-C18:1), encoded by DIPFPMMO_01973.
- 2-Acyl-sn-glycero-3-phosphoglycerol (n-C18:0) + H2O => sn-glycero-3-phosphoglycerol(1-) + hydron + octadecanoate in the cytosol. Lysophospholipase L2 (2-acylglycerophosphoglycerol, n-C18:0), encoded by DIPFPMMO_01973.
- 2-Acyl-sn-glycero-3-phosphoglycerol (n-C14:1) + H2O => sn-glycero-3-phosphoglycerol(1-) + hydron + myristoleate in the cytosol. Lysophospholipase L2 (2-acylglycerophosphoglycerol, n-C14:1), encoded by DIPFPMMO_01973.
- H2O + Phosphatidylethanolamine (didodecanoyl, n-C12:0) => 2-Acyl-sn-glycero-3-phosphoethanolamine (n-C12:0) + dodecanoate + hydron in the periplasm. Phospholipase A1 (phosphatidylethanolamine, n-C12:0) (periplasm), encoded by DIPFPMMO_01969.
- Applipoprotein + 1,2-dihexadecanoyl-sn-glycero-3-phosphoethanolamine zwitterion => 2-hexadecanoyl-sn-glycero-3-phosphoethanolamine zwitterion + Lipoprotein in the periplasm. Apolipoprotein N-acyltransferase (phosphatidylethanolamine, periplasm), encoded by DIPFPMMO_04293 and DIPFPMMO_03275.
- H2O + Phosphatidylethanolamine (dioctadec-11-enoyl, n-C18:1) => 2-Acyl-sn-glycero-3-phosphoethanolamine (n-C18:1) + hydron + oleate in the periplasm. Phospholipase A1 (phosphatidylethanolamine, n-C18:1) (periplasm), encoded by DIPFPMMO_01969.
- H2O + Phosphatidylglycerophosphate (ditetradecanoyl, n-C14:0) => Phosphatidylglycerol (ditetradecanoyl, n-C14:0) + phosphate in the periplasm. Phosphatidylglycerol phosphate phosphatase (periplasm, n-C14:0), encoded by DIPFPMMO_02984 or DIPFPMMO_03940.
- H2O + Phosphatidylglycerol (ditetradecanoyl, n-C14:0) => 2-Acyl-sn-glycero-3-phosphoglycerol (n-C14:0) + hydron + tetradecanoate in the periplasm. Phospholipase A1 (phosphatidylglycerol, n-C14:0) (periplasm), encoded by DIPFPMMO_01969.
- H2O + Phosphatidylglycerol (ditetradecanoyl, n-C14:0) => 1-tetradecanoyl-sn-glycero-3-phospho-(1'-sn-glycerol)(1-) + hydron + tetradecanoate in the periplasm. Phospholipase A2 (phosphatidylglycerol, n-C14:0) (periplasm), encoded by DIPFPMMO_01969.
- 2 Phosphatidylglycerol (ditetradecanoyl, n-C14:0) <=> Cardiolipin (tetratetradecanoyl, n-C14:0) + glycerol in the periplasm. Cardiolipin synthase (periplasmic, n-C14:0), encoded by DIPFPMMO_03851 or DIPFPMMO_03407.
- Cardiolipin (tetratetradecanoyl, n-C14:0) + H2O => hydron + 1,2-dimyrsitoylphosphatidate(2-) + Phosphatidylglycerol (ditetradecanoyl, n-C14:0) in the periplasm. Cardiolipin hydrolase (periplasm, n-C14:0), no gene assigned.
- H2O + 1,2-dimyrsitoylphosphatidate(2-) => 1-tetradecanoyl-sn-glycerol 3-phosphate + hydron + tetradecanoate in the periplasm. Phospholipase A2 (phosphatidate, n-C14:0) (periplasm), encoded by DIPFPMMO_01969.
- 1-tetradecanoyl-sn-glycerol 3-phosphate + H2O => sn-glycerol 3-phosphate(2-) + hydron + tetradecanoate in the periplasm. Lysophospholipase L1 (2-acylglycerophosphotidate, n-C14:0) (periplasm), encoded by DIPFPMMO_03064.
- H2O + 1,2-dimyrsitoylphosphatidate(2-) => 2-tetradecanoyl-sn-glycerol 3-phosphate + tetradecanoate in the periplasm. Phospholipase A1 (phosphatidate, n-C14:0) (periplasm), encoded by DIPFPMMO_01969.
- 2 Phosphatidylglycerol (dioctadecanoyl, n-C18:0) <=> Cardiolipin (tetraoctadecanoyl, n-C18:0) + glycerol in the periplasm. Cardiolipin synthase (periplasmic, n-C18:0), encoded by DIPFPMMO_03851 or DIPFPMMO_03407.
- Cardiolipin (tetraoctadecanoyl, n-C18:0) + H2O => hydron + 1,2-dioctadecanoyl-sn-glycerol 3-phosphate + Phosphatidylglycerol (dioctadecanoyl, n-C18:0) in the periplasm. Cardiolipin hydrolase (periplasm, n-C18:0), no gene assigned.
- H2O + 1,2-dioctadecanoyl-sn-glycerol 3-phosphate => 1,2-dioctadecanoyl-sn-glycerol + phosphate in the periplasm. Phosphatidate phosphatase (periplasmic, n-C18:0), encoded by DIPFPMMO_03940.
- H2O + 1,2-dioctadecanoyl-sn-glycerol 3-phosphate => 1-stearoyl-sn-glycero-3-phosphate(2-) + hydron + octadecanoate in the periplasm. Phospholipase A2 (phosphatidate, n-C18:0) (periplasm), encoded by DIPFPMMO_01969.
- H2O + 1,2-dioctadecanoyl-sn-glycerol 3-phosphate => 2-octadecanoyl-sn-glycerol 3-phosphate + octadecanoate in the periplasm. Phospholipase A1 (phosphatidate, n-C18:0) (periplasm), encoded by DIPFPMMO_01969.
- H2O + Phosphatidylglycerol (dioctadecanoyl, n-C18:0) => 2-Acyl-sn-glycero-3-phosphoglycerol (n-C18:0) + hydron + octadecanoate in the periplasm. Phospholipase A1 (phosphatidylglycerol, n-C18:0) (periplasm), encoded by DIPFPMMO_01969.
- H2O + Phosphatidylglycerol (dioctadecanoyl, n-C18:0) => 1-octadecanoyl-sn-glycero-3-phospho-(1'-sn-glycerol)(1-) + hydron + octadecanoate in the periplasm. Phospholipase A2 (phosphatidylglycerol, n-C18:0) (periplasm), encoded by DIPFPMMO_01969.
- 2 Phosphatidylglycerol (dioctadec-11-enoyl, n-C18:1) <=> Cardiolipin (tetraoctadec-11-enoyl, n-C18:1) + glycerol in the periplasm. Cardiolipin synthase (periplasmic, n-C18:1), encoded by DIPFPMMO_03851 or DIPFPMMO_03407.
- Cardiolipin (tetraoctadec-11-enoyl, n-C18:1) + H2O => hydron + 1,2-dioctadec-11-enoyl-sn-glycerol 3-phosphate + Phosphatidylglycerol (dioctadec-11-enoyl, n-C18:1) in the periplasm. Cardiolipin hydrolase (periplasm, n-C18:1), no gene assigned.
- H2O + 1,2-dioctadec-11-enoyl-sn-glycerol 3-phosphate => 2-octadec-11-enoyl-sn-glycerol 3-phosphate + oleate in the periplasm. Phospholipase A1 (phosphatidate, n-C18:1) (periplasm), encoded by DIPFPMMO_01969.
- H2O + 1,2-dioctadec-11-enoyl-sn-glycerol 3-phosphate => 1-octadec-11-enoyl-sn-glycerol 3-phosphate + hydron + oleate in the periplasm. Phospholipase A2 (phosphatidate, n-C18:1) (periplasm), encoded by DIPFPMMO_01969.